iRHx_blood_KO_pdh.smbl (St659/SodalisFBAEvolution), a genome-scale metabolic model of an organism or community that the file does not name: subsystems with one or two reactions
The model file names no subsystems; reactions are grouped by the subsystem or pathway that their identifiers have in BiGG, VMH, KEGG or MetaCyc, so a group may be only a fragment of its pathway.

Alternate Carbon source
1. D Galactosamine 6 phosphate isomerase
   D Galactosamine 6 phosphate C6H14NO8P + H2O => Ammonium + D-Tagatose 6-phosphate  (cytosol)

Alternate Carbon
1. Trans-aconitate methyltransferase, EC 2.1.1.144
   Trans-Aconitate + S-Adenosyl-L-methionine => E-3-carboxy-2-pentenedioate 6-methyl ester + S-Adenosyl-L-homocysteine  (cytosol)

ATP-driven transport
1. L-arginine transport via ABC system, EC 3.6.3.21
   L-Arginine [extracellular space] + ATP C10H12N5O13P3 [cytosol] + H2O [cytosol] => ADP C10H12N5O10P2 [cytosol] + L-Arginine [cytosol] + H+ [cytosol] + Phosphate [cytosol]

Glycine, serine and threonine metabolism
1. Betaine-aldehyde dehydrogenase, EC 1.2.1.8
   Betaine aldehyde + H2O + NAD+ => Glycine betaine + 2 H+ + NADH  (cytosol)

Alternate Carbon and Nitrogen source, Amines and Polyamines Metabolism
1. Betaine-aldehyde dehydrogenase, EC 1.2.1.8
   Betaine aldehyde + H2O + NADP+ => Glycine betaine + 2 H+ + NADPH  (cytosol)

ROS Detoxification
1. Catalase, EC 1.11.1.21, 1.11.1.6
   2 Hydrogen peroxide => 2 H2O + O2  (cytosol)
2. Superoxide dismutase, EC 1.15.1.1
   2 H+ + 2 Superoxide anion => Hydrogen peroxide + O2  (cytosol)

Sulfite metabolism
1. Cyanide sulfurtransferase, EC 2.8.1.1
   Hydrogen cyanide + Thiosulfate => H+ + Sulfite + Thiocyanate  (cytosol)

Secondary transporters
1. 2-dehydro-3-deoxy-D-gluconate transport via proton symport, reversible
   2-Dehydro-3-deoxy-D-gluconate [extracellular space] + H+ [extracellular space] <=> 2-Dehydro-3-deoxy-D-gluconate [cytosol] + H+ [cytosol]

Amino acids and related molecules
1. Formylmethionine deformylase, EC 3.5.1.31
   N Formyl L methionine C6H10NO3S + H2O => Formate + L-Methionine  (cytosol)

Putative Transporters
1. D-galactarte transport via proton symport, reversible
   D-Galactarate [extracellular space] + H+ [extracellular space] <=> D-Galactarate [cytosol] + H+ [cytosol]
2. D-glucarate transport via proton symport, reversible
   D-Glucarate [extracellular space] + H+ [extracellular space] => D-Glucarate [cytosol] + H+ [cytosol]

Glyoxylate Metabolism
1. Glycerate kinase, EC 2.7.1.31
   ATP C10H12N5O13P3 + (R)-Glycerate => 3-Phospho-D-glycerate + ADP C10H12N5O10P2 + H+  (cytosol)

Glutathione metabolism
1. Glutathione peridoxase, EC 1.11.1.9
   2 Reduced glutathione + Hydrogen peroxide => Oxidized glutathione + 2 H2O  (cytosol)

Butanoate metabolism
1. HCO3 equilibration reaction, EC 4.2.1.1
   CO2 + H2O <=> H+ + Bicarbonate  (cytosol)

Murein Biosynthesis
1. Murein crosslinking transpeptidase 1A:(A2pm->D-ala) (periplasm)
   Three linked disacharide pentapeptide murein units (uncrosslinked, middle of chain) => 2 D-Alanine + Three disacharide linked murein units (pentapeptide crosslinked tetrapeptide (A2pm->D-ala) tetrapeptide corsslinked tetrapeptide (A2pm->D-ala)) (middle of chain)  (periplasm)
2. Murein D,D-carboxypeptidase (murein5p3p) (periplasm), EC 3.4.16.4
   H2O + Two linked disacharide pentapeptide and tripeptide murein units (uncrosslinked, middle of chain) => D-Alanine + Two linked disacharide tetrapeptide and tripeptide murein units (uncrosslinked, middle of chain)  (periplasm)

Polyprenyl Metabolism
1. 2C-methyl-D-erythritol 2,4 cyclodiphosphate dehydratase
   2-C-methyl-D-erythritol 2,4-cyclodiphosphate + H+ => 1-hydroxy-2-methyl-2-(E)-butenyl 4-diphosphate + H2O  (cytosol)

Propanoate metabolism
1. 2-methylisocitrate dehydratase
   Cis-2-Methylaconitate + H2O <=> Methylisocitrate  (cytosol)

Oxidoreduction of electron transfer metabolites
1. NADH dehydrogenase (ubiquinone-8 & 3.5 protons), EC 1.6.5.3
   4.5 H+ [cytosol] + NADH [cytosol] + Ubiquinone-8 [cytosol] => 3.5 H+ [extracellular space] + NAD+ [cytosol] + Ubiquinol-8 [cytosol]

Biomass and maintenance functions
1. Nucleoside-triphosphatase (ATP), EC 3.6.1.15, 3.6.1.3, 3.6.1.5
   ATP C10H12N5O13P3 + H2O => ADP C10H12N5O10P2 + H+ + Phosphate  (cytosol)
2. ATP maintenance requirement, EC 3.6.1.15, 3.6.1.3, 3.6.1.5
   ATP C10H12N5O13P3 + H2O => ADP C10H12N5O10P2 + H+ + Phosphate  (cytosol)

Vitamin B6 metabolism
1. Pyridoxine 5'-phosphate oxidase
   O2 + Pyridoxine 5'-phosphate => Hydrogen peroxide + Pyridoxal 5'-phosphate  (cytosol)

Respiration
1. Polyphosphate kinase
   ATP C10H12N5O13P3 + Diphosphate => ADP C10H12N5O10P2 + Inorganic triphosphate  (cytosol)
2. Polyphosphate kinase
   ATP C10H12N5O13P3 + Phosphate <=> ADP C10H12N5O10P2 + Diphosphate  (cytosol)

Peptidoglycan Metabolism
1. Peptidoglycan subunit synthesis
   Undecaprenyl-diphospho-N-acetylmuramoyl-(N-acetylglucosamine)-L-ala-D-glu-meso-2,6-diaminopimeloyl-D-ala-D-ala => H+ + Peptidoglycan subunit of Escherichia coli + Undecaprenyl diphosphate  (cytosol)

Fructose and mannose metabolism
1. L-rhamnose transport via proton symport
   H+ [extracellular space] + L-Rhamnose [extracellular space] => H+ [cytosol] + L-Rhamnose [cytosol]

PEP-dependent transporter
1. D-sorbitol transport via PEP:Pyr PTS
   Phosphoenolpyruvate [cytosol] + D-Sorbitol [extracellular space] => Pyruvate [cytosol] + D-Sorbitol 6-phosphate [cytosol]

Cofactor and Prosthetic Group Metabolism
1. Hydrogen peroxide reductase (thioredoxin), EC 1.11.1.15, 1.11.1.16
   Hydrogen peroxide + Reduced thioredoxin => 2 H2O + Oxidized thioredoxin  (cytosol)

Glycine, serine, alanine, and threonine metabolism
1. Threonine aldolase
   L-Threonine <=> Acetaldehyde + Glycine  (cytosol)

Starch and sucrose metabolism
1. Alpha,alpha-trehalase, EC 3.2.1.28
   H2O + Trehalose => 2 D-Glucose  (extracellular space)

Glyoxylate and dicarboxylate metabolism
1. Tartronate semialdehyde reductase
   2-Hydroxy-3-oxopropanoate + H+ + NADH => (R)-Glycerate + NAD+  (cytosol)